Aminobenzoate degradation in Staphylothermus marinus (strain ATCC 43588 / DSM 3639 / F1)
Subsystem of Path2Models BMID000000141849, a genome-scale metabolic model of Staphylothermus marinus (strain ATCC 43588 / DSM 3639 / F1). It holds 1 reaction and 1 gene.
The model assigns no subsystems; reactions are grouped by the KEGG pathway of their KEGG reaction, so a group may be only a fragment of its pathway. Arrows are two-way because the pipeline did not curate directions.

- H2O + 4-nitrophenyl phosphate ⇌ H(+) + 4-nitrophenolate + phosphate in the intracellular. 4-Nitrophenyl phosphate phosphohydrolase (EC 3.1.3.1, 3.1.3.2, 3.1.3.41), encoded by SMAR_RS06830.